Cardiolipin Biosynthesis CL(i-14:0/i-17:0/a-13:0/i-17:0) (SMP0063293, PW064252)

Organism: Homo sapiens
Category: Disease

Summary
Cardiolipin (CL) is an important component of the inner mitochondrial membrane where it constitutes about 20% of the total lipid composition. It is essential for the optimal function of numerous enzymes that are involved in mitochondrial energy metabolism. (Wikipedia) Cardiolipin biosynthesis occurs mainly in the mitochondria, but there also exists an alternative synthesis route for CDP-diacylglycerol that takes place in the endoplasmic reticulum. This second route may supplement this pathway. All membrane-localized enzymes are coloured dark green in the image. First, dihydroxyacetone phosphate (or glycerone phosphate) from glycolysis is used by the cytosolic enzyme glycerol-3-phosphate dehydrogenase [NAD(+)] to synthesize sn-glycerol 3-phosphate. Second, the mitochondrial outer membrane enzyme glycerol-3-phosphate acyltransferase esterifies an acyl-group to the sn-1 position of sn-glycerol 3-phosphate to form 1-acyl-sn-glycerol 3-phosphate (lysophosphatidic acid or LPA). Third, the enzyme 1-acyl-sn-glycerol-3-phosphate acyltransferase converts LPA into phosphatidic acid (PA or 1,2-diacyl-sn-glycerol 3-phosphate) by esterifying an acyl-group to the sn-2 position of the glycerol backbone. PA is then transferred to the inner mitochondrial membrane to continue cardiolipin synthesis. Fourth, magnesium-dependent phosphatidate cytidylyltransferase catalyzes the conversion of PA into CDP-diacylglycerol. Fifth, CDP-diacylglycerol--glycerol-3-phosphate 3-phosphatidyltransferase synthesizes phosphatidylglycerophosphate (PGP). Sixth, phosphatidylglycerophosphatase and protein-tyrosine phosphatase dephosphorylates PGP to form phosphatidylglycerol (PG). Last, cardiolipin synthase catalyzes the synthesis of cardiolipin by transferring a phosphatidyl group from a second CDP-diacylglycerol to PG. It requires a divalent metal cation cofactor. Newly synthesized cardiolipins undergo remodeling, a process carried out by the enzyme tafazzin. A mutated tafazzin gene disrupts this post-synthetic remodeling and causes Barth syndrome (BTHS), an X-linked human disease (PMID: 16973164). BTHS patients seem to lack acyl specificity and consequently, many potential cardiolipin species can exist (PMID: 16226238).

Proteins
Phosphatidate cytidylyltransferase 2 (CDS2, O95674); Cardiolipin synthase (CRLS1, Q9UJA2); CDP-diacylglycerol--glycerol-3-phosphate 3-phosphatidyltransferase, mitochondrial (PGS1, Q32NB8); Glycerol-3-phosphate acyltransferase 1, mitochondrial (GPAM, Q9HCL2); Glycerol-3-phosphate dehydrogenase [NAD(+)], cytoplasmic (GPD1, P21695); Phosphatidylglycerophosphatase and protein-tyrosine phosphatase 1 (PTPMT1, Q8WUK0); 1-acyl-sn-glycerol-3-phosphate acyltransferase epsilon (AGPAT5, Q9NUQ2)

Metabolites
CDP-DG(a-13:0/i-17:0); CDP-DG(i-14:0/i-17:0); CL(i-14:0/i-17:0/a-13:0/i-17:0); Coenzyme A; Cytidine monophosphate; Cytidine triphosphate; Dihydroxyacetone phosphate; Glycerol 3-phosphate; Hydrogen Ion; Isoheptadecanoyl-CoA; Isotetradecanoyl-CoA; LPA(i-14:0/0:0); NAD; NADH; PA(i-14:0/i-17:0); PG(i-14:0/i-17:0); PGP(i-14:0/i-17:0); Phosphate; Pyrophosphate; Water

Reactions
1. NADH + Dihydroxyacetone phosphate + Hydrogen Ion => NAD + Glycerol 3-phosphate; catalyst: Glycerol-3-phosphate dehydrogenase [NAD(+)], cytoplasmic (GPD1)
2. Isotetradecanoyl-CoA + Glycerol 3-phosphate => Coenzyme A + LPA(i-14:0/0:0); catalyst: Glycerol-3-phosphate acyltransferase 1, mitochondrial (GPAM)
3. LPA(i-14:0/0:0) + Isoheptadecanoyl-CoA => Coenzyme A + PA(i-14:0/i-17:0); catalyst: 1-acyl-sn-glycerol-3-phosphate acyltransferase epsilon (AGPAT5)
4. Cytidine triphosphate + PA(i-14:0/i-17:0) => CDP-DG(i-14:0/i-17:0) + Pyrophosphate; catalyst: Phosphatidate cytidylyltransferase 2 (CDS2); EC 2.7.7.41
5. CDP-DG(i-14:0/i-17:0) + Glycerol 3-phosphate => Cytidine monophosphate + PGP(i-14:0/i-17:0); catalyst: CDP-diacylglycerol--glycerol-3-phosphate 3-phosphatidyltransferase, mitochondrial (PGS1); EC 2.7.8.5
6. PGP(i-14:0/i-17:0) + Water => PG(i-14:0/i-17:0) + Phosphate; catalyst: Phosphatidylglycerophosphatase and protein-tyrosine phosphatase 1 (PTPMT1)
7. PG(i-14:0/i-17:0) + CDP-DG(a-13:0/i-17:0) => Cytidine monophosphate + CL(i-14:0/i-17:0/a-13:0/i-17:0); catalyst: Cardiolipin synthase (CRLS1)

Linked pathways
Glycolysis via Dihydroxyacetone phosphate

References
PMID 16678169, PMID 21173190, PMID 22409430, PMID 18238778, PMID 16460752, PMID 24549054, PMID 7772607, PMID 14702039, PMID 17974005